One subsystem of Pseudomonas fluorescens PfO-1 SEED model (ModelSEED/ProjectNotebooks), a genome-scale metabolic model of Pseudomonas fluorescens: 19 reactions and 16 genes.

reaction | equation | compartment | EC | gene rule | PMID
2-Amino-4-hydroxy-6-(D-erythro-1,2,3-trihydroxypropyl)-7,8- | Dihydroneopterin <=> Glycolaldehyde + 6-hydroxymethyl dihydropterin | cytosol | 4.1.2.25 | peg.4268 | -
ATP:2-amino-4-hydroxy-6-hydroxymethyl-7,8-dihydropteridine | ATP + 6-hydroxymethyl dihydropterin <=> AMP + 2-Amino-4-hydroxy-6-hydroxymethyl-7-8-dihydropteridinediphosphate | cytosol | 2.7.6.3 | peg.4267 or peg.4740 | -
2-Amino-4-hydroxy-6-hydroxymethyl-7,8-dihydropteridine- | ABEE + 2-Amino-4-hydroxy-6-hydroxymethyl-7-8-dihydropteridinediphosphate => PPi + Dihydropteroate | cytosol | 2.5.1.15 | peg.830 | -
2-Amino-4-hydroxy-6-hydroxymethyl-7,8-dihydropteridine:4- | ABEE + 6-hydroxymethyl dihydropterin <=> H2O + Dihydropteroate | cytosol | 2.5.1.15 | peg.830 | -
7,8-dihydropteroate:L-glutamate ligase (ADP-forming) | ATP + L-Glutamate + Dihydropteroate => ADP + Phosphate + H+ + Dihydrofolate | cytosol | 6.3.2.12 | peg.2218 | -
5,6,7,8-Tetrahydrofolate:NADP+ oxidoreductase | NADP + Tetrahydrofolate <=> NADPH + H+ + Dihydrofolate | cytosol | 1.5.1.3 | peg.5170 or peg.949 | -
Dihydrofolate:NADP+ oxidoreductase | NADP + Dihydrofolate <=> NADPH + H+ + Folate | cytosol | 1.5.1.3 | peg.5170 or peg.949 | -
2'-Deoxyguanosine 5'-triphosphate pyrophosphohydrolase | H2O + dGTP => PPi + dGMP | cytosol | 3.6.1.19 | peg.4474 | -
5,10-Methylenetetrahydrofolate:glycine hydroxymethyltransferase | H2O + Glycine + 5-10-Methylenetetrahydrofolate <=> L-Serine + Tetrahydrofolate | cytosol | 2.1.2.1 | peg.1322 or peg.4550 or peg.4963 | -
Tetrahydrofolate:L-glutamate gamma-ligase (ADP-forming) | ATP + L-Glutamate + Tetrahydrofolate => ADP + Phosphate + H+ + THF-L-glutamate | cytosol | 6.3.2.17 | peg.2218 | -
XTP pyrophosphohydrolase | H2O + XTP => PPi + XMP | cytosol | 3.6.1.19 | peg.4474 | -
5,10-methylenetetrahydrofolate:NADP+ oxidoreductase | NADP + 5-10-Methylenetetrahydrofolate <=> NADPH + 5-10-Methenyltetrahydrofolate | cytosol | 1.5.1.5 | peg.3038 | -
chorismate:L-glutamine aminotransferase | L-Glutamine + Chorismate <=> L-Glutamate + ADC | cytosol | 2.6.1.85 | peg.1860 or peg.4172 | -
4-amino-4-deoxychorismate pyruvate-lyase | ADC => Pyruvate + H+ + ABEE | cytosol | 4.1.3.38 | peg.4412 | -
2'-Deoxyinosine-5'-triphosphate pyrophosphohydrolase | H2O + dITP => PPi + dIMP | cytosol | 3.6.1.19 | peg.4474 | -
Uridine triphosphate pyrophosphohydrolase | H2O + UTP => PPi + UMP | cytosol | 3.6.1.8 | peg.4474 | -
dUTP nucleotidohydrolase | H2O + dUTP => PPi + dUMP | cytosol | 3.6.1.19 | peg.4199 or peg.4474 | -
Guanosine 5'-triphosphate pyrophosphohydrolase | H2O + GTP => PPi + GMP | cytosol | 3.6.1.8 | peg.4474 | -
Inosine 5'-triphosphate pyrophosphohydrolase | H2O + ITP => PPi + IMP | cytosol | 3.6.1.8 | peg.4474 | -

Genes: peg.830, peg.4412, peg.4268, peg.4474, peg.1322, peg.4550, peg.4963, peg.3038, peg.2218, peg.4267, peg.4740, peg.1860, peg.4172, peg.4199, peg.5170, peg.949

Subsystem: Folate Biosynthesis